Gut microbiome atlas model msp_0963c, a genome-scale metabolic model of Campylobacter hominis (metagenomic species pangenome msp_0963c): subsystems with one or two reactions
The model file names no subsystems; reactions are grouped by the subsystem or pathway that their identifiers have in BiGG, VMH, KEGG or MetaCyc, so a group may be only a fragment of its pathway.

(aminomethyl)phosphonate degradation
1. Pyrophosphate phosphohydrolase (rxn00001), EC 3.6.1.1
   H2O + PPi => 2 Phosphate + 2 H+  (cytosol)

pyruvate fermentation to acetate and lactate I
1. pyruvate:NAD+ 2-oxidoreductase (CoA-acetylating) (rxn00154), EC 1.2.4.1, 1.8.1.4, 2.3.1.12, 1.2.1.51
   NAD + CoA + Pyruvate => NADH + CO2 + Acetyl-CoA  (cytosol)

superoxide radicals degradation
1. Superoxide:superoxide oxidoreductase (rxn00206), EC 1.15.1.1
   2 O2- => O2 + H2O2  (cytosol)

superpathway of chorismate metabolism
1. GTP 7,8-8,9-dihydrolase (rxn00299), EC 3.5.4.16
   H2O + GTP => Formate + H+ + 7,8-Dihydroneopterin 3'-triphosphate  (cytosol)

Sulfur metabolism
1. 3'-Phospho-5'-adenylyl sulfate 3'(2')-phosphohydrolase (rxn00360), EC 3.1.3.7
   H2O + 3-phosphoadenylylsulfate => Phosphate + H+ + APS  (cytosol)
2. Sulfite:ferricytochrome-c oxidoreductase (rxn00378), EC 1.8.2.1
   H2O + Sulfite + 2 Cytochrome c3+ => Sulfate + 3 H+ + 2 Cytochrome c2+  (cytosol)

S-methyl-5-thio-alpha-D-ribose 1-phosphate degradation II
1. O-Acetyl-L-homoserine acetate-lyase (adding methanethiol) (rxn00453), EC 2.5.1.49, 4.2.99.10
   MTTL + O-Acetyl-L-homoserine => Acetate + L-Methionine + H+  (cytosol)

Carbon fixation in photosynthetic organisms
1. D-Fructose 6-phosphate:D-glyceraldehyde-3-phosphate glycolaldehyde (rxn00785), EC 2.2.1.1
   D-fructose-6-phosphate + Glyceraldehyde3-phosphate <=> D-Xylulose5-phosphate + D-Erythrose4-phosphate  (cytosol)
2. Sedoheptulose 1,7-bisphosphate D-glyceraldehyde-3-phosphate-lyase (rxn01334), EC 4.1.2.13
   Sedoheptulose 1,7-bisphosphate <=> Glycerone-phosphate + D-Erythrose4-phosphate  (cytosol)

Streptomycin biosynthesis
1. myo-Inositol:NAD+ 2-oxidoreductase (rxn00879), EC 1.1.1.18
   NADH + H+ + 2-Inosose => NAD + L-Inositol  (cytosol)

Synthesis and degradation of ketone bodies
1. (S)-3-Hydroxy-3-methylglutaryl-CoA acetoacetate-lyase (rxn00991), EC 4.1.3.4
   HMG-CoA <=> Acetyl-CoA + Acetoacetate  (cytosol)

superpathway of (Kdo)2-lipid A biosynthesis
1. D-Arabinose-5-phosphate ketol-isomerase (rxn01117), EC 5.3.1.13
   D-Arabinose5-phosphate <=> D-Ribulose5-phosphate  (cytosol)

succinoglycan biosynthesis
1. UDP galactose:undecaprenyl-phosphate galactose phosphotransferase (rxn01119), EC 2.7.8.6
   UDP-galactose + Undecaprenylphosphate <=> UMP + alpha-D-Galactosyl-diphosphoundecaprenol  (cytosol)

sedoheptulose bisphosphate bypass
1. ATP:Sedoheptulose 7-phosphate 1-phosphotransferase (rxn01343), EC 2.7.1.11
   ATP + Sedoheptulose7-phosphate => ADP + Sedoheptulose 1,7-bisphosphate  (cytosol)

L-lysine biosynthesis I
1. L-Aspartate-4-semialdehyde hydro-lyase (adding pyruvate and (rxn01644), EC 4.2.1.52
   Pyruvate + L-Aspartate4-semialdehyde => 2 H2O + H+ + Dihydrodipicolinate  (cytosol)

C5-Branched dibasic acid metabolism
1. Itaconate:CoA ligase (ADP-forming) (rxn01731), EC 6.2.1.5
   ATP + CoA + Itaconate <=> ADP + Phosphate + Itaconyl-CoA  (cytosol)

D-Glutamine and D-glutamate metabolism
1. UDP-N-acetylmuramate:L-alanine ligase (ADP-forming) (rxn02286), EC 6.3.2.8
   ATP + L-Alanine + UDP-MurNAc => ADP + Phosphate + H+ + UDP-N-acetylmuramoyl-L-alanine  (cytosol)
2. UDP-N-acetylmuramoyl-L-alanine:D-glutamate ligase(ADP-forming) (rxn02008), EC 6.3.2.9
   ATP + D-Glutamate + UDP-N-acetylmuramoyl-L-alanine => ADP + Phosphate + H+ + UDP-N-acetylmuramoyl-L-alanyl-D-glutamate  (cytosol)

glycocholate metabolism (bacteria)
1. 3alpha,7alpha,12alpha-Trihydroxy-5beta-cholanate:NAD+ (rxn02012), EC 1.1.1.159
   NADH + H+ + 3alpha,12alpha-Dihydroxy-7-oxo-5beta-cholanate => NAD + Cholate  (cytosol)

Ascorbate and aldarate metabolism
1. D-Glucuronolactone:NAD+ oxidoreductase (rxn02122), EC 1.2.1.3
   2 H2O + NAD + Glucurone => NADH + 3 H+ + D-Glucarate  (cytosol)

superpathway of seleno-compound metabolism
1. O3-Acetyl-L-serine acetate-lyase (adding hydrogen sulfide) (rxn02571), EC 2.5.1.47
   O-Acetyl-L-serine + Selenide <=> Acetate + H+ + Selenocysteine  (cytosol)

galactitol degradation
1. galactitol-1-phosphate:NAD+ oxidoreductase (rxn03489), EC 1.1.1.251
   NAD + Galactitol 1-phosphate <=> NADH + H+ + L-Tagatose 6-phosphate  (cytosol)

poly(ribitol phosphate) wall teichoic acid biosynthesis I (B. subtilis)
1. UDP-N-acetyl-D-mannosamine:N-acetyl-beta-D- (rxn03852), EC 2.4.1.187
   UDP-N-acetyl-D-mannosamine + Undecaprenyl diphospho N-acetyl-glucosamine <=> UDP + N-Acetyl-beta-D-mannosaminyl-1,4-N-acetyl-D- glucosaminyldiphosphoundecaprenol  (cytosol)

acetyl-CoA fermentation to butanoate II
1. (S)-3-Hydroxybutanoyl-CoA:NADP+ oxidoreductase (rxn03861), EC 1.1.1.157
   NADPH + H+ + Acetoacetyl-CoA => NADP + 3-Hydroxybutanoyl-CoA  (cytosol)

Limonene and pinene degradation
1. Aldehyde:NAD+ oxidoreductase (rxn04234), EC 1.2.1.3
   H2O + NAD + Perillaldehyde => NADH + 2 H+ + Perillic acid  (cytosol)

Polyketide sugar unit biosynthesis
1. rxn04288, EC 2.6.1.-
   2-Oxoglutarate + dTDP-3-amino-3,4,6-trideoxy-D-glucose => L-Glutamate + dTDP-3-oxo-4,6-dideoxy-D-glucose  (cytosol)

Biosynthesis of ansamycins
1. sedoheptulose-7-phosphate:D-glyceraldehyde-3-phosphate (rxn04443), EC 2.2.1.1
   ribose-5-phosphate + Aminofructose 6-phosphate => Sedoheptulose7-phosphate + Iminoerythrose 4-phosphate  (cytosol)

Biosynthesis of vancomycin group antibiotics
1. rxn04480
   H+ + Pyridoxamine phosphate + dTDP 1-ester with (6R)-5,6-dihydro-4-hydroxy-6-methyl-5-oxo-2H-pyran <=> Pyridoxal phosphate + dTDP-3-amino-2,3,6-trideoxy-D-threo-hexopyranos-4-ulose  (cytosol)

Bisphenol degradation
1. aryl-ester hydrolase (rxn04702), EC 3.1.1.2
   Acetate + Quinol => H2O + 4-Hydroxyphenylacetate  (cytosol)

tetrahydropteridine recycling
1. 5,6,7,8-tetrahydropteridine:NADH+ oxidoreductase (rxn05087), EC 1.5.1.34
   NAD + Tetrahydropteridine => NADH + H+ + Dihydropteridine  (cytosol)
2. 5,6,7,8-tetrahydropteridine:NADPH+ oxidoreductase (rxn05088), EC 1.5.1.34
   NADP + Tetrahydropteridine => NADPH + H+ + Dihydropteridine  (cytosol)

long-chain fatty acid activation
1. fatty-acid--CoA ligase (tetradecanoate) (rxn05736), EC 6.2.1.3
   ATP + CoA + H+ + Myristic acid => PPi + AMP + Myristoyl-CoA  (cytosol)

S-adenosyl-L-methionine cycle I
1. S-(5-deoxy-D-ribos-5-yl)-L-homocysteine homocysteine-lyase (rxn05958), EC 4.4.1.21
   S-Ribosylhomocysteine => Homocysteine + 4-5-dihydroxy-2-3-pentanedione  (cytosol)

Glycosphingolipid biosynthesis - ganglio series
1. N-Acetyl-D-galactosaminyl-(N-acetylneuraminyl)-D-galactosyl-D- (rxn06737), EC 3.2.1.52
   H2O + GM2 => N-Acetyl-D-chondrosamine + GM3  (cytosol)

Penicillin and cephalosporin biosynthesis
1. Penicillin hydrolase (rxn07099), EC 3.5.2.6
   H2O + Penam => H+ + Penicilloic acid  (cytosol)

UREA CYCLE
1. rxn07456, EC 6.3.5.5
   2 ATP + NH3 + H2CO3 => 2 ADP + Phosphate + H+ + Carbamoylphosphate  (cytosol)

Biosynthesis of unsaturated fatty acids
1. rxn07573, EC 1.1.1.-
   NADPH + H+ + 3-Oxostearoyl-CoA => NADP + 3-Hydroxystearoyl-CoA  (cytosol)

Styrene degradation
1. phenylacetonitrile aminohydrolase (rxn07645), EC 3.5.5.1
   NH3 + PACT => 2 H2O + H+ + Benzyl cyanide  (cytosol)

heptadecane biosynthesis
1. acyl-[acyl-carrier-protein] synthetase  (n-C18:0) (rxn08019), EC 6.2.1.20
   ATP + H+ + ocdca + ACP <=> PPi + AMP + Octadecanoyl-ACP  (cytosol)

9-decynoate biosynthesis
1. acyl-[acyl-carrier-protein] synthetase  (n-C10:0) (rxn08021), EC 6.2.1.20
   ATP + H+ + Decanoate + ACP <=> PPi + AMP + Decanoyl-ACP  (cytosol)

superpathway of fatty acid biosynthesis II (plant)
1. enoyl-[acyl-carrier-protein] reductase (NADH) (n-C16:0) (rxn08392), EC 1.3.1.9
   NADH + H+ + (2E)-Hexadecenoyl-[acp] => NAD + Palmitoyl-ACP  (cytosol)

palmitate biosynthesis I (animals and fungi)
1. enoyl-[acyl-carrier-protein] reductase (NADPH) (n-C16:0) (rxn08393), EC 1.3.1.10
   NADPH + H+ + (2E)-Hexadecenoyl-[acp] => NADP + Palmitoyl-ACP  (cytosol)

superpathway of branched chain amino acid biosynthesis
1. ketol-acid reductoisomerase (2-Acetolactate) (rxn08764), EC 1.1.1.86
   NADPH + H+ + 2-Aceto-2-hydroxybutanoate => NADP + 2,3-Dihydroxy-3-methylvalerate  (cytosol)

superpathway of phospholipid biosynthesis I (bacteria)
1. stearoyl-glycerol-3-phosphate O-acyltransferase (rxn10204), EC 2.3.1.15
   Glycerol-3-phosphate + strcoa => CoA + 1-octadecanoyl-sn-glycerol 3-phosphate  (cytosol)

Drug metabolism - cytochrome P450
1. tamoxifen,NADPH:oxygen oxidoreductase (N-oxide-forming) (rxn11794), EC 1.14.13.8
   NADPH + O2 + Tamoxifen => H2O + NADP + Tamoxifen N-oxide  (cytosol)

Primary bile acid biosynthesis
1. 3alpha,7alpha-dihydroxy-5beta-cholestanate,NADPH:oxygenoxidoreductase (26-hydroxylating) (rxn13953), EC 1.14.13.15
   NADPH + O2 + H+ + 3alpha,7alpha-Dihydroxy-5beta-cholestan-26-al <=> H2O + NADP + 3alpha,7alpha-Dihydroxy-5beta-cholestanate  (cytosol)

ATP biosynthesis
1. ATP synthase (four protons for one ATP) (periplasm) (rxn08173), EC 3.6.3.14, 7.1.2.2
   ADP [cytosol] + Phosphate [cytosol] + 4 H+ [extracellularC] => H2O [cytosol] + ATP [cytosol] + 3 H+ [cytosol]

L-leucine degradation I
1. 4-Methyl-2-oxopentanoate:NAD+ oxidoreductase (rxn01207_1), EC 1.2.1.25
   ADP + Phosphate + Isovaleryl-CoA => ATP + CoA + Isovaleric acid  (cytosol)